Path2Models BMID000000140768: Valine, leucine and isoleucine degradation
Organism: Streptomyces griseus subsp. griseus (strain JCM 4626 / NBRC 13350)
29 reactions and 60 genes.
The model assigns no subsystems; reactions are grouped by the KEGG pathway of their KEGG reaction, so a group may be only a fragment of its pathway. Arrows are two-way because the pipeline did not curate directions.

1. succinyl-CoA:acetoacetate CoA-transferase, EC 2.8.3.5
   acetoacetate + succinyl-CoA(5-) <-> acetoacetyl-CoA(4-) + succinate(2-)  (intracellular)
   Genes: SGR_1191 or SGR_1192

2. Acetyl-CoA:acetyl-CoA C-acetyltransferase, EC 2.3.1.16, 2.3.1.9
   CoA + acetoacetyl-CoA(4-) <-> 2 acetyl-CoA(4-)  (intracellular)
   Genes: SGR_1380 or SGR_2138 or SGR_4215 or SGR_4450 or SGR_5170 or SGR_5494 or SGR_6835 or SGR_994

3. (S)-3-hydroxy-3-methylglutaryl-CoA acetoacetate-lyase (acetyl-CoA-forming), EC 4.1.3.4
   acetoacetate + acetyl-CoA(4-) <-> (3S)-3-hydroxy-3-methylglutaryl-CoA(5-)  (intracellular)
   Genes: SGR_4757

4. acetyl-CoA:propanoyl-CoA 2-C-acetyltransferase, EC 2.3.1.16, 2.3.1.9
   CoA + 2-methylacetoacetyl-CoA(4-) <-> acetyl-CoA(4-) + propionyl-CoA(4-)  (intracellular)
   Genes: SGR_1477

5. Propanoyl-CoA:carbon-dioxide ligase (ADP-forming), EC 6.4.1.3
   H(+) + (S)-methylmalonyl-CoA(5-) + ADP + phosphate <-> ATP + bicarbonate + propionyl-CoA(4-)  (intracellular)
   Genes: SGR_2616 or SGR_3093

6. 3-Methylcrotonoyl-CoA:carbon-dioxide ligase (ADP-forming), EC 6.4.1.4
   H(+) + ADP + phosphate + 3-methylglutaconyl-CoA <-> ATP + 3-methylbut-2-enoyl-CoA + bicarbonate  (intracellular)
   Genes: SGR_4759

7. 3-Hydroxyisopentyl-CoA hydro-lyase, EC 4.2.1.17
   H2O + 3-methylbut-2-enoyl-CoA <-> 3-hydroxyisovaleryl-CoA  (intracellular)
   Genes: SGR_1217 or SGR_1219 or SGR_3090 or SGR_5500 or SGR_6832 or SGR_993

8. 3-methylbutanoyl-CoA:(acceptor) 2,3-oxidoreductase, EC 1.3.8.4, 1.3.8.7, 1.3.99.10, 1.3.99.3
   H(+) + isovaleryl-CoA + FAD <-> H(+) + FADH2 + 3-methylbut-2-enoyl-CoA  (intracellular)
   Genes: SGR_1563 or SGR_4769 or SGR_5810 or SGR_6453 or SGR_995

9. (S)-Methylmalonate semialdehyde:NAD+ oxidoreductase (CoA-propanoylating), EC 1.2.1.27
   CoA + NAD(+) + (S)-methylmalonate semialdehyde <-> NADH(2-) + CO(2) + propionyl-CoA(4-)  (intracellular)
   Genes: SGR_1215 or SGR_4838

10. R07603, EC 1.2.4.4
   2 H(+) + (S)-3-methyl-2-oxovalerate + Thiamine diphosphate <-> CO(2) + 2-Methyl-1-hydroxybutyl-TPP  (intracellular)
   Genes: SGR_2624 or SGR_5330 or SGR_689

11. R07604, EC 1.2.4.4
   H(+) + [Dihydrolipoyllysine-residue (2-methylpropanoyl)transferase] S-(2-methylbutanoyl)dihydrolipoyllysine + Thiamine diphosphate <-> 2-Methyl-1-hydroxybutyl-TPP + Enzyme N6-(lipoyl)lysine  (intracellular)
   Genes: SGR_2624 or SGR_5330 or SGR_689

12. enzyme N6-(dihydrolipoyl)lysine:NAD+ oxidoreductase, EC 1.8.1.4
   H(+) + NADH(2-) + Enzyme N6-(lipoyl)lysine <-> dihydrolipoylprotein + NAD(+)  (intracellular)
   Genes: SGR_2624 or SGR_5330 or SGR_689 or SGR_2226 or SGR_2929 or SGR_2930 or SGR_5329 or SGR_3748 or SGR_3749 or SGR_3750 or SGR_3765 or SGR_3766 or SGR_3767 or SGR_5130 or SGR_5327

13. (S)-2-methylbutanoyl-CoA:enzyme N6-(dihydrolipoyl)lysine S-(2-methylbutanoyl)transferase, EC 2.3.1.168
   dihydrolipoylprotein + 2-methylbutanoyl-CoA <-> CoA + [Dihydrolipoyllysine-residue (2-methylpropanoyl)transferase] S-(2-methylbutanoyl)dihydrolipoyllysine  (intracellular)
   Genes: SGR_2624 or SGR_5330 or SGR_689

14. 3-Hydroxy-2-methylpropanoate:NAD+ oxidoreductase, EC 1.1.1.31, 1.1.1.35
   3-hydroxy-2-isobutyrate + NAD(+) <-> H(+) + NADH(2-) + (S)-methylmalonate semialdehyde  (intracellular)
   Genes: SGR_993 or SGR_1218

15. (S)-Methylmalonate semialdehyde:NAD+ oxidoreductase, EC 1.2.1.3
   H2O + NAD(+) + (S)-methylmalonate semialdehyde <-> 2 H(+) + NADH(2-) + methylmalonate(2-)  (intracellular)
   Genes: SGR_2630 or SGR_351 or SGR_5794 or SGR_6067

16. (2S,3S)-3-hydroxy-2-methylbutanoyl-CoA:NAD+ oxidoreductase, EC 1.1.1.178, 1.1.1.35
   H(+) + NADH(2-) + 2-methylacetoacetyl-CoA(4-) <-> (2S,3S)-3-hydroxy-2-methylbutanoyl-CoA(4-) + NAD(+)  (intracellular)
   Genes: SGR_993

17. (2S,3S)-3-Hydroxy-2-methylbutanoyl-CoA hydro-liase, EC 4.2.1.17
   H2O + 2-methylbut-2-enoyl-CoA <-> (2S,3S)-3-hydroxy-2-methylbutanoyl-CoA(4-)  (intracellular)
   Genes: SGR_1217 or SGR_1219 or SGR_3090 or SGR_5500 or SGR_6832 or SGR_993

18. L-Valine:NAD+ oxidoreductase(deaminating), EC 1.4.1.23, 1.4.1.9
   H(+) + NADH(2-) + NH4(+) + 3-methyl-2-oxobutanoate <-> L-valine zwitterion + H2O + NAD(+)  (intracellular)
   Genes: SGR_3880 or SGR_1982 or SGR_2554 or SGR_5548 or SGR_5991

19. L-leucine:NAD+ oxidoreductase (deaminating), EC 1.4.1.9
   H(+) + NADH(2-) + NH4(+) + 4-methyl-2-oxopentanoate <-> L-leucine zwitterion + H2O + NAD(+)  (intracellular)
   Genes: SGR_1982 or SGR_5991

20. L-Leucine:2-oxoglutarate aminotransferase, EC 2.6.1.42, 2.6.1.6, 2.6.1.67
   4-methyl-2-oxopentanoate + L-glutamate <-> L-leucine zwitterion + 2-oxoglutarate  (intracellular)
   Genes: SGR_1982 or SGR_5991

21. L-Valine:2-oxoglutarate aminotransferase, EC 2.6.1.42, 2.6.1.6
   3-methyl-2-oxobutanoate + L-glutamate <-> L-valine zwitterion + 2-oxoglutarate  (intracellular)
   Genes: SGR_1982 or SGR_5991 or SGR_2554 or SGR_3880 or SGR_5548

22. L-Isoleucine:2-oxoglutarate aminotransferase, EC 2.6.1.42, 2.6.1.67
   2-oxoglutarate + L-isoleucine zwitterion <-> (S)-3-methyl-2-oxovalerate + L-glutamate  (intracellular)
   Genes: SGR_1982 or SGR_5991

23. L-Isoleucine:oxygen oxidoreductase (deaminating), EC 1.4.3.2
   H2O + L-isoleucine zwitterion + dioxygen <-> NH4(+) + hydrogen peroxide + (S)-3-methyl-2-oxovalerate  (intracellular)
   Genes: SGR_1982 or SGR_5991

24. L-3-amino-isobutanoate:2-oxoglutarate aminotransferase, EC 2.6.1.22
   2-oxoglutarate + (S)-3-aminoisobutyric acid zwitterion <-> L-glutamate + (S)-methylmalonate semialdehyde  (intracellular)
   Genes: SGR_1829

25. 2-methylpropanoyl-CoA:(acceptor) 2,3-oxidoreductase, EC 1.3.8.1, 1.3.8.7, 1.3.99.-, 1.3.99.12
   AH2 + methacrylyl-CoA <-> isobutyryl-CoA + an oxidized electron acceptor  (intracellular)
   Genes: SGR_4756 or SGR_1563 or SGR_4769 or SGR_5810 or SGR_6453 or SGR_995

26. (S)-2-methylbutanoyl-CoA:acceptor 2,3-oxidoreductase, EC 1.3.8.1, 1.3.8.7, 1.3.99.12, 1.3.99.2, 1.3.99.3
   AH2 + 2-methylbut-2-enoyl-CoA <-> 2-methylbutanoyl-CoA + an oxidized electron acceptor  (intracellular)
   Genes: SGR_4756 or SGR_1563 or SGR_4769 or SGR_5810 or SGR_6453 or SGR_995

27. (R)-Methylmalonyl-CoA CoA-carbonylmutase, EC 5.4.99.2
   succinyl-CoA(5-) <-> (R)-methylmalonyl-CoA(5-)  (intracellular)
   Genes: SGR_2120 or SGR_2730 or SGR_6745 or SGR_6746

28. Methylmalonyl-CoA epimerase, EC 5.1.99.1
   (R)-methylmalonyl-CoA(5-) <-> (S)-methylmalonyl-CoA(5-)  (intracellular)
   Genes: SGR_2139

29. (S)-3-Hydroxyisobutyryl-CoA hydro-lyase, EC 4.2.1.17
   H2O + methacrylyl-CoA <-> (S)-3-hydroxyisobutyryl-CoA  (intracellular)
   Genes: SGR_1217 or SGR_1219 or SGR_3090 or SGR_5500 or SGR_6832 or SGR_993